RNA degradation - Vibrio sp. dhg
KEGG pathway vid03018
Organism: Vibrio sp. dhg (Prokaryotes > Bacteria > other Gammaproteobacteria > Vibrio)
Derived from the reference map by orthology, which does not show that the pathway is active here.
Only part of this genome's gene assignments is listed here.
Class: Genetic Information Processing > Folding, sorting and degradation

[Genes]
* pfkA (DBX26_14230): (GenBank) 6-phosphofructokinase [K00850; EC 2.7.1.11]
* ppk1 (DBX26_02725): (GenBank) polyphosphate kinase 1 [K00937; EC 2.7.4.1]
* pnp (DBX26_11950): (GenBank) polyribonucleotide nucleotidyltransferase [K00962; EC 2.7.7.8]
* DBX26_12225: polynucleotide adenylyltransferase PcnB [K00970; EC 2.7.7.19]
* DBX26_12550: phosphopyruvate hydratase [K01689; EC 4.2.1.11]
* rho (DBX26_14990): transcription termination factor Rho [K03628]
* DBX26_10935: recombinase RecQ [K03654; EC 5.6.2.4]
* DBX26_15020: ATP-dependent DNA helicase RecQ [K03654; EC 5.6.2.4]
* DBX26_15000: ATP-dependent RNA helicase RhlB [K03732; EC 5.6.2.7]
* groL (DBX26_14215): (GenBank) chaperonin GroEL [K04077; EC 5.6.1.7]
* groL (DBX26_20125): (GenBank) chaperonin GroEL [K04077; EC 5.6.1.7]
* DBX26_24245: ATP-dependent RNA helicase [K05592; EC 5.6.2.7]
* DBX26_09610: ribonuclease E [K08300; EC 3.1.26.12]
* DBX26_04360: ATP-dependent helicase [K11927; EC 5.6.2.7]
* DBX26_16390: DEAD/DEAH box helicase [K11927; EC 5.6.2.7]
* DBX26_19590: ATP-dependent RNA helicase [K11927; EC 5.6.2.7]
* DBX26_23725: RNA helicase [K11927; EC 5.6.2.7]
* DBX26_13955: ribonuclease R [K12573; EC 3.1.13.1]
* rnr (DBX26_19785): (GenBank) ribonuclease R [K12573; EC 3.1.13.1]
* ppk2 (DBX26_02750): (GenBank) polyphosphate kinase 2 [K22468; EC 2.7.4.34]
